bin_216 (David-Lee86/min-com-choc): L-serine biosynthesis I
Organism: an organism or community that the file does not name
3 reactions and 9 genes.

1. 3-Phospho-D-glycerate:NAD+ 2-oxidoreductase (PGLYCDEHYDROG-RXN)
   3-phospho-D-glycerate + NAD+ ⇌ H+ + 3-phosphooxypyruvate + NADH  (cytosol)
   Genes: (bin_216_contig2_7777_8889_+) or (bin_216_contig7_84596_85531_+) or (bin_216_contig4_152899_153246_+) or (bin_216_contig2_296960_297424_-) or (bin_216_contig2_297487_297903_-) or (bin_216_contig4_153237_153878_+)

2. 3-Phosphoserine:2-oxoglutarate aminotransferase (PSERTRANSAM-RXN)
   O-phospho-L-serine + 2-oxoglutarate ⇌ L-glutamate + 3-phosphooxypyruvate  (cytosol)
   Genes: (bin_216_contig2_7503_7775_+) or (bin_216_contig2_6680_6943_+) or (bin_216_contig2_7021_7518_+)

3. L-O-Phosphoserine phosphohydrolase (RXN0-5114)
   O-phospho-L-serine + H2O → L-serine + phosphate  (cytosol)